Published model iJN746: Transport, extracellular
Organism: Pseudomonas putida KT2440
2 reactions and 1 gene.
The model file names no subsystems; reactions are grouped by the subsystem or pathway that their identifiers have in BiGG, VMH, KEGG or MetaCyc, so a group may be only a fragment of its pathway.

- Bicarbonate [extraorganism] + Sodium [extraorganism] <=> Bicarbonate [cytosol] + Sodium [cytosol]. bicarbonate transport (Na/HCO3 cotransport), no gene assigned.
- 2 Sodium [extraorganism] + Sulfate [extraorganism] <=> 2 Sodium [cytosol] + Sulfate [cytosol]. sulfate transport via sodium symport, encoded by PP_3931.